Pathway: Nucleotide metabolism - Pseudomonas promysalinigenes
KEGG pathway pprg01232
Organism: Pseudomonas promysalinigenes (Prokaryotes > Bacteria > other Gammaproteobacteria > Pseudomonas)
The steps and any description are KEGG's general ones. This genome's genes are matched to them by orthology.
Only part of this genome's gene assignments is listed here.
Class: Pathway map

Deoxyribonucleotide biosynthesis, ADP/GDP/CDP/UDP => dATP/dGTP/dCTP/dUTP (module M00053, complete in this genome):
(1) ADP => dADP. dADP + Thioredoxin disulfide + H2O <=> Thioredoxin + ADP (R02017, EC 1.17.4.1). Catalysed by ribonucleoside-diphosphate reductase alpha chain: HU725_005570; ribonucleoside-diphosphate reductase beta chain: HU725_005565.
(2) dADP <=> dATP. ATP + dADP <=> ADP + dATP (R01137, EC 2.7.4.6). Catalysed by nucleoside-diphosphate kinase: ndk (HU725_018725).
(3) New starting compound: GDP => dGDP. dGDP + Thioredoxin disulfide + H2O <=> GDP + Thioredoxin (R02019, EC 1.17.4.1). Catalysed by ribonucleoside-diphosphate reductase alpha chain: HU725_005570; ribonucleoside-diphosphate reductase beta chain: HU725_005565.
(4) dGDP <=> dGTP. ATP + dGDP <=> ADP + dGTP (R01857, EC 2.7.4.6). Catalysed by nucleoside-diphosphate kinase: ndk.
(5) New starting compound: CDP => dCDP. dCDP + Thioredoxin disulfide + H2O <=> Thioredoxin + CDP (R02024, EC 1.17.4.1). Catalysed by ribonucleoside-diphosphate reductase alpha chain: HU725_005570; ribonucleoside-diphosphate reductase beta chain: HU725_005565.
(6) dCDP <=> dCTP. ATP + dCDP <=> ADP + dCTP (R02326, EC 2.7.4.6). Catalysed by nucleoside-diphosphate kinase: ndk.
(7) New starting compound: UDP <=> dUDP. dUDP + Thioredoxin disulfide + H2O <=> Thioredoxin + UDP (R02018, EC 1.17.4.1). Catalysed by ribonucleoside-diphosphate reductase alpha chain: HU725_005570; ribonucleoside-diphosphate reductase beta chain: HU725_005565.
(8) dUDP <=> dUTP. ATP + dUDP <=> ADP + dUTP (R02331, EC 2.7.4.6). Catalysed by nucleoside-diphosphate kinase: ndk.

Pyrimidine deoxyribonucleotide biosynthesis, UDP => dTTP (module M00938, complete in this genome):
(1) UDP <=> dUDP. Reaction R02018 (HU725_005570, HU725_005565), as in step 7 of module M00053.
(2) dUDP <=> dUTP. Reaction R02331 (ndk), as in step 8 of module M00053.
(3) dUTP => dUMP. dUTP + H2O <=> dUMP + Diphosphate (R02100, EC 3.6.1.23). Catalysed by dUTP diphosphatase: dut (HU725_022295).
(4) dUMP => dTMP. dUMP + 5,10-Methylenetetrahydrofolate <=> Dihydrofolate + dTMP (R02101, EC 2.1.1.45). Catalysed by thymidylate synthase: HU725_021705.
(5) dTMP => dTDP. ATP + dTMP <=> ADP + dTDP (R02094, EC 2.7.4.9). Catalysed by dTMP kinase: tmk (HU725_006995).
(6) dTDP <=> dTTP. ATP + dTDP <=> ADP + dTTP (R02093, EC 2.7.4.6). Catalysed by nucleoside-diphosphate kinase: ndk.

Guanine ribonucleotide biosynthesis, IMP => GDP,GTP (module M00050, complete in this genome):
(1) IMP => Xanthosine 5'-phosphate. IMP + NAD+ + H2O <=> Xanthosine 5'-phosphate + NADH + H+ (R01130, EC 1.1.1.205). Catalysed by IMP dehydrogenase: guaB (HU725_018070).
(2) Xanthosine 5'-phosphate => GMP. ATP + Xanthosine 5'-phosphate + Ammonia <=> AMP + Diphosphate + GMP (R01230, EC 6.3.5.2). Catalysed by GMP synthase (glutamine-hydrolysing): guaA (HU725_018065). Alternatively: ATP + Xanthosine 5'-phosphate + L-Glutamine + H2O <=> AMP + Diphosphate + GMP + L-Glutamate (R01231, EC 6.3.5.2). Catalysed by GMP synthase (glutamine-hydrolysing): guaA.
(3) GMP <=> GDP. ATP + GMP <=> ADP + GDP (R00332, EC 2.7.4.8). Catalysed by guanylate kinase: gmk (HU725_022330).
(4) GDP <=> GTP. ATP + GDP <=> ADP + GTP (R00330, EC 2.7.4.6). Catalysed by nucleoside-diphosphate kinase: ndk.

Pyrimidine ribonucleotide biosynthesis, UMP => UDP/UTP,CDP/CTP (module M00052, complete in this genome):
(1) UMP <=> UDP. ATP + UMP <=> ADP + UDP (R00158, EC 2.7.4.22). Catalysed by uridylate kinase: pyrH (HU725_017590).
(2) UDP <=> UTP. ATP + UDP <=> ADP + UTP (R00156, EC 2.7.4.6). Catalysed by nucleoside-diphosphate kinase: ndk.
(3) UTP => CTP. ATP + UTP + Ammonia <=> ADP + Orthophosphate + CTP (R00571, EC 6.3.4.2). Catalysed by CTP synthase: HU725_017510. Alternatively: ATP + UTP + L-Glutamine + H2O <=> ADP + Orthophosphate + CTP + L-Glutamate (R00573, EC 6.3.4.2). Catalysed by CTP synthase: HU725_017510.
(4) CTP <=> CDP. ATP + CDP <=> ADP + CTP (R00570, EC 2.7.4.6). Catalysed by nucleoside-diphosphate kinase: ndk.

Adenine ribonucleotide degradation, AMP => Urate (module M00958, complete in this genome):
(1) AMP => IMP. Reaction R00181.
(2) IMP => Inosine. IMP + H2O <=> Inosine + Orthophosphate (R01126, EC 3.1.3.5, 3.1.3.-). Catalysed by 5'/3'-nucleotidase: surE (HU725_017465); GMP/IMP 5'-nucleotidase: yrfG (HU725_001190).
(3) From the substrate of step 1: AMP => Adenosine. AMP + H2O <=> Adenosine + Orthophosphate (R00183, EC 3.1.3.5). Catalysed by 5'/3'-nucleotidase: surE.
(4) Adenosine => Inosine. Adenosine + H2O <=> Inosine + Ammonia (R01560, EC 3.5.4.4). Catalysed by purine-nucleoside/S-methyl-5'-thioadenosine phosphorylase / adenosine deaminase: pgeF (HU725_019755).
(5) Inosine <=> Hypoxanthine. Inosine + Orthophosphate <=> Hypoxanthine + alpha-D-Ribose 1-phosphate (R01863, EC 2.4.2.1). Catalysed by purine-nucleoside/S-methyl-5'-thioadenosine phosphorylase / adenosine deaminase: pgeF; purine/pyrimidine-nucleoside phosphorylase: HU725_015380.
(6) Hypoxanthine => Xanthine. Hypoxanthine + NAD+ + H2O <=> Xanthine + NADH + H+ (R01768, EC 1.17.1.4). Catalysed by xanthine dehydrogenase YagS FAD-binding subunit: HU725_012430; xanthine dehydrogenase small subunit: xdhA (HU725_015550); xanthine dehydrogenase large subunit: xdhB (HU725_015555).
(7) Xanthine => Urate. Xanthine + NAD+ + H2O <=> Urate + NADH + H+ (R02103, EC 1.17.1.4). Catalysed by xanthine dehydrogenase YagS FAD-binding subunit: HU725_012430; xanthine dehydrogenase small subunit: xdhA; xanthine dehydrogenase large subunit: xdhB.

Adenine ribonucleotide biosynthesis, IMP => ADP,ATP (module M00049, complete in this genome):
(1) IMP => N6-(1,2-Dicarboxyethyl)-AMP. Reaction R01135.
(2) N6-(1,2-Dicarboxyethyl)-AMP => AMP. N6-(1,2-Dicarboxyethyl)-AMP <=> Fumarate + AMP (R01083, EC 4.3.2.2). Catalysed by adenylosuccinate lyase: purB (HU725_008650).
(3) AMP <=> ADP. ATP + AMP <=> 2 ADP (R00127, EC 2.7.4.3). Catalysed by adenylate kinase: adk (HU725_017740).
(4) ADP <=> ATP. ATP + NDP <=> ADP + Nucleoside triphosphate (R00331, EC 2.7.4.6). Catalysed by nucleoside-diphosphate kinase: ndk.

Guanine ribonucleotide degradation, GMP => Urate (module M00959, complete in this genome):
(1) GMP => Guanosine. GMP + H2O <=> Guanosine + Orthophosphate (R01227, EC 3.1.3.5, 3.1.3.-). Catalysed by 5'/3'-nucleotidase: surE; GMP/IMP 5'-nucleotidase: yrfG.
(2) Guanosine <=> Guanine. Guanosine + Orthophosphate <=> Guanine + alpha-D-Ribose 1-phosphate (R02147, EC 2.4.2.1). Catalysed by purine-nucleoside/S-methyl-5'-thioadenosine phosphorylase / adenosine deaminase: pgeF; purine/pyrimidine-nucleoside phosphorylase: HU725_015380.
(3) Guanine => Xanthine. Guanine + H2O <=> Xanthine + Ammonia (R01676, EC 3.5.4.3). Catalysed by guanine deaminase: guaD (HU725_015565).
(4) Xanthine => Urate. Reaction R02103 (HU725_012430, xdhA, xdhB), as in step 7 of module M00958.

Further reactions:
- AMP => Adenine. AMP + H2O <=> Adenine + D-Ribose 5-phosphate (R00182, EC 3.2.2.4). Catalysed by AMP nucleosidase: amn (HU725_002935); pyrimidine/purine-5'-nucleotide nucleosidase: ppnN (HU725_012895).
- Adenine <=> AMP. AMP + Diphosphate <=> Adenine + 5-Phospho-alpha-D-ribose 1-diphosphate (R00190, EC 2.4.2.7). Catalysed by adenine phosphoribosyltransferase: HU725_015465.
- dGMP => Deoxyguanosine. dGMP + H2O <=> Deoxyguanosine + Orthophosphate (R01968, EC 3.1.3.5). Catalysed by 5'/3'-nucleotidase: surE.
- dGMP <=> dGDP. ATP + dGMP <=> ADP + dGDP (R02090, EC 2.7.4.8). Catalysed by guanylate kinase: gmk.
- CMP => Cytosine. CMP + H2O <=> Cytosine + D-Ribose 5-phosphate (R00510, EC 3.2.2.10). Catalysed by pyrimidine/purine-5'-nucleotide nucleosidase: ppnN.
- Cytosine => Uracil. Cytosine + H2O <=> Uracil + Ammonia (R00974, EC 3.5.4.1). Catalysed by cytosine/creatinine deaminase: codA (HU725_009780).
- Uracil => UMP. UMP + Diphosphate <=> Uracil + 5-Phospho-alpha-D-ribose 1-diphosphate (R00966, EC 2.4.2.9). Catalysed by uracil phosphoribosyltransferase: upp (HU725_019240); pyrimidine operon attenuation protein / uracil phosphoribosyltransferase: pyrR (HU725_021005).
- UMP => Uridine. UMP + H2O <=> Uridine + Orthophosphate (R00963, EC 3.1.3.5). Catalysed by 5'/3'-nucleotidase: surE.
- UMP => Uracil. UMP + H2O <=> Uracil + D-Ribose 5-phosphate (R12955, EC 3.2.2.10). Catalysed by pyrimidine/purine-5'-nucleotide nucleosidase: ppnN.
- Uridine <=> Uracil. Uridine + Orthophosphate <=> Uracil + alpha-D-Ribose 1-phosphate (R01876, EC 2.4.2.2). Catalysed by purine/pyrimidine-nucleoside phosphorylase: HU725_015380.
- CMP => Cytidine. CMP + H2O <=> Cytidine + Orthophosphate (R00511, EC 3.1.3.5). Catalysed by 5'/3'-nucleotidase: surE.
- CMP <=> CDP. ATP + CMP <=> ADP + CDP (R00512, EC 2.7.4.25). Catalysed by CMP/dCMP kinase: cmk (HU725_006240).
- Cytidine <=> Cytosine. Cytidine + Orthophosphate <=> Cytosine + alpha-D-Ribose 1-phosphate (R02296, EC 2.4.2.2). Catalysed by purine/pyrimidine-nucleoside phosphorylase: HU725_015380.
- dUMP => dUDP. ATP + dUMP <=> ADP + dUDP (R02098, EC 2.7.4.9). Catalysed by dTMP kinase: tmk.
- dUMP => Deoxyuridine. dUMP + H2O <=> Deoxyuridine + Orthophosphate (R02102, EC 3.1.3.5). Catalysed by 5'/3'-nucleotidase: surE.
- dCMP => Deoxycytidine. dCMP + H2O <=> Deoxycytidine + Orthophosphate (R01664, EC 3.1.3.5). Catalysed by 5'/3'-nucleotidase: surE.
- dCMP <=> dCDP. ATP + dCMP <=> ADP + dCDP (R01665, EC 2.7.4.25). Catalysed by CMP/dCMP kinase: cmk.
- dCTP => dUTP. dCTP + H2O <=> dUTP + Ammonia (R02325, EC 3.5.4.13). Catalysed by dCTP deaminase: dcd (HU725_005235).
- dTMP => Thymidine. dTMP + H2O <=> Thymidine + Orthophosphate (R01569, EC 3.1.3.5). Catalysed by 5'/3'-nucleotidase: surE.
- dTMP => Thymine. dTMP + H2O <=> Thymine + 2-Deoxy-D-ribose 1-phosphate (R12956, EC 3.2.2.10). Catalysed by pyrimidine/purine-5'-nucleotide nucleosidase: ppnN.
- Thymidine <=> Thymine. Thymidine + Orthophosphate <=> Thymine + 2-Deoxy-D-ribose 1-phosphate (R01570, EC 2.4.2.2). Catalysed by purine/pyrimidine-nucleoside phosphorylase: HU725_015380.
- dTTP => dTMP. dTTP + H2O <=> dTMP + Diphosphate (R11323, EC 3.6.1.9, 3.6.1.-). Catalysed by nucleoside triphosphate diphosphatase: mazG (HU725_005700); nucleoside triphosphate pyrophosphatase: HU725_018485.
- Adenosine <=> Adenine. Adenosine + Orthophosphate <=> Adenine + alpha-D-Ribose 1-phosphate (R01561, EC 2.4.2.1). Catalysed by purine-nucleoside/S-methyl-5'-thioadenosine phosphorylase / adenosine deaminase: pgeF; purine/pyrimidine-nucleoside phosphorylase: HU725_015380.
- Xanthosine 5'-phosphate => Xanthosine. Xanthosine 5'-phosphate + H2O <=> Xanthosine + Orthophosphate (R02719, EC 3.1.3.5). Catalysed by 5'/3'-nucleotidase: surE.
- Xanthosine <=> Xanthine. Xanthosine + Orthophosphate <=> Xanthine + alpha-D-Ribose 1-phosphate (R02297, EC 2.4.2.1). Catalysed by purine/pyrimidine-nucleoside phosphorylase: HU725_015380.
- ATP => AMP. ATP + H2O <=> AMP + Diphosphate (R00087, EC 3.6.1.9). Catalysed by nucleoside triphosphate diphosphatase: mazG.
- GTP => GMP. GTP + H2O <=> GMP + Diphosphate (R00426, EC 3.6.1.9). Catalysed by nucleoside triphosphate diphosphatase: mazG.
- UTP => UMP. UTP + H2O <=> UMP + Diphosphate (R00662, EC 3.6.1.9, 3.6.1.-). Catalysed by nucleoside triphosphate diphosphatase: mazG; nucleoside triphosphate pyrophosphatase: HU725_018485; UTP pyrophosphatase: HU725_020800.
- CTP => CMP. CTP + H2O <=> CMP + Diphosphate (R00515, EC 3.6.1.9, 3.6.1.-). Catalysed by nucleoside triphosphate diphosphatase: mazG; nucleoside triphosphate pyrophosphatase: HU725_018485.
- XTP => Xanthosine 5'-phosphate. XTP + H2O <=> Xanthosine 5'-phosphate + Diphosphate (R02720, EC 3.6.1.66). Catalysed by XTP/dITP diphosphohydrolase: rdgB (HU725_021535).
- dIDP <=> dITP. ATP + dIDP <=> ADP + dITP (R03530, EC 2.7.4.6). Catalysed by nucleoside-diphosphate kinase: ndk.
- dITP => 2'-Deoxyinosine 5'-phosphate. dITP + H2O <=> 2'-Deoxyinosine 5'-phosphate + Diphosphate (R03531, EC 3.6.1.66). Catalysed by XTP/dITP diphosphohydrolase: rdgB.
- 2'-Deoxyinosine 5'-phosphate => Deoxyinosine. 2'-Deoxyinosine 5'-phosphate + H2O <=> Deoxyinosine + Orthophosphate (R12958, EC 3.1.3.5). Catalysed by 5'/3'-nucleotidase: surE.
- IDP <=> ITP. ATP + IDP <=> ADP + ITP (R00722, EC 2.7.4.6). Catalysed by nucleoside-diphosphate kinase: ndk.
- dAMP <=> dADP. ATP + dAMP <=> ADP + dADP (R01547, EC 2.7.4.3). Catalysed by adenylate kinase: adk.
- dAMP => Deoxyadenosine. dAMP + H2O <=> Deoxyadenosine + Orthophosphate (R02088, EC 3.1.3.5). Catalysed by 5'/3'-nucleotidase: surE.

Modules complete in this genome:
- Adenine ribonucleotide biosynthesis, IMP => ADP,ATP (M00049)
- Guanine ribonucleotide biosynthesis, IMP => GDP,GTP (M00050)
- Pyrimidine ribonucleotide biosynthesis, UMP => UDP/UTP,CDP/CTP (M00052)
- Deoxyribonucleotide biosynthesis, ADP/GDP/CDP/UDP => dATP/dGTP/dCTP/dUTP (M00053)
- Pyrimidine deoxyribonucleotide biosynthesis, UDP => dTTP (M00938)
- Guanine ribonucleotide degradation, GMP => Urate (M00959)
- Adenine ribonucleotide degradation, AMP => Urate (M00958)
